KBase model GCF_000212415.1: beta-Alanine metabolism
Organism: Treponema brennaborense DSM 12168
3 reactions and 2 genes.
The model file names no subsystems; reactions are grouped by the subsystem or pathway that their identifiers have in BiGG, VMH, KEGG or MetaCyc, so a group may be only a fragment of its pathway.

reaction | equation | compartment | EC | gene rule | PMID
rxn00346_c0: L-aspartate 1-carboxy-lyase (beta-alanine-forming) | L-Aspartate + H+ -> CO2 + beta-Alanine | cytosol | 4.1.1.11, 4.1.1.15 | - | -
rxn00653_c0: 3-aminopropanal:NAD+ oxidoreductase | NADH + 2 H+ + beta-Alanine <-> H2O + NAD + 3-Aminopropanal | cytosol | 1.2.1.-, 1.2.1.19, 1.2.1.3 | TREBR_RS12430 and TREBR_RS02165 | -
rxn01791_c0: (R)-Pantoate:beta-alanine ligase (AMP-forming) | ATP + beta-Alanine + Pantoate -> PPi + AMP + 2 H+ + PAN | cytosol | 6.3.2.1 | - | -

Genes: TREBR_RS12430, TREBR_RS02165